Latilactobacillus_curvatus_ELA204033__testmultiplegenomes.RAST.fbamodel (TheMEMOLab/SalmonMicrobialGenomeAtlas_SMGA): Pentose phosphate pathway
Organism: Latilactobacillus curvatus
10 reactions and 9 genes.
The model file names no subsystems; reactions are grouped by the subsystem or pathway that their identifiers have in BiGG, VMH, KEGG or MetaCyc, so a group may be only a fragment of its pathway.

- H2O + 6-phospho-D-glucono-1-5-lactone → H+ + 6-Phospho-D-gluconate in the cytosol_0. 6-Phospho-D-glucono-1,5-lactone lactonohydrolase (EC 3.1.1.31), encoded by Latilactobacillus_curvatus_ELA204033__testmultiplegenomes.RAST.CDS.401.
- NADP + 6-Phospho-D-gluconate → NADPH + CO2 + D-Ribulose5-phosphate in the cytosol_0. 6-Phospho-D-gluconate:NADP+ 2-oxidoreductase (decarboxylating) (EC 1.1.1.351, 1.1.1.44), encoded by (Latilactobacillus_curvatus_ELA204033__testmultiplegenomes.RAST.CDS.406 or Latilactobacillus_curvatus_ELA204033__testmultiplegenomes.RAST.CDS.153) or (Latilactobacillus_curvatus_ELA204033__testmultiplegenomes.RAST.CDS.153 or Latilactobacillus_curvatus_ELA204033__testmultiplegenomes.RAST.CDS.406).
- ribose-5-phosphate ⇌ D-Ribulose5-phosphate in the cytosol_0. D ribose 5 phosphate aldose ketose isomerase (EC 5.3.1.6), encoded by Latilactobacillus_curvatus_ELA204033__testmultiplegenomes.RAST.CDS.426.
- D-Ribulose5-phosphate ⇌ D-Xylulose5-phosphate in the cytosol_0. D-Ribulose-5-phosphate 3-epimerase (EC 5.1.3.1), encoded by Latilactobacillus_curvatus_ELA204033__testmultiplegenomes.RAST.CDS.1504.
- Phosphate + D-Xylulose5-phosphate → H2O + Glyceraldehyde3-phosphate + Acetylphosphate in the cytosol_0. D Xylulose 5 phosphate D glyceraldehyde 3 phosphate lyase adding phosphate acetyl phosphate forming (EC 4.1.2.22, 4.1.2.9), encoded by Latilactobacillus_curvatus_ELA204033__testmultiplegenomes.RAST.CDS.1072.
- ATP + GLCN → ADP + H+ + 6-Phospho-D-gluconate in the cytosol_0. ATP:D-Gluconate 6-phosphotransferase (EC 2.7.1.12), encoded by Latilactobacillus_curvatus_ELA204033__testmultiplegenomes.RAST.CDS.407.
- ATP + D-Ribose → ADP + H+ + ribose-5-phosphate in the cytosol_0. ATP:D-ribose 5-phosphotransferase (EC 2.7.1.15), encoded by Latilactobacillus_curvatus_ELA204033__testmultiplegenomes.RAST.CDS.1136.
- ATP + ribose-5-phosphate ⇌ AMP + H+ + PRPP in the cytosol_0. ATP D ribose 5 phosphate diphosphotransferase (EC 2.7.6.1), encoded by Latilactobacillus_curvatus_ELA204033__testmultiplegenomes.RAST.CDS.580.
- ADP + H+ + deoxyribose-5-phosphate ⇌ ATP + Thyminose in the cytosol_0. Deoxyribokinase (EC 2.7.1.15), encoded by Latilactobacillus_curvatus_ELA204033__testmultiplegenomes.RAST.CDS.1136.
- D-fructose-6-phosphate + D-Erythrose4-phosphate → Glyceraldehyde3-phosphate + Sedoheptulose7-phosphate in the cytosol_0. sedoheptulose 7 phosphate D glyceraldehyde 3 phosphate glyceronetransferase (EC 2.2.1.2), encoded by unknown gene.

Genes: Latilactobacillus_curvatus_ELA204033__testmultiplegenomes.RAST.CDS.426, Latilactobacillus_curvatus_ELA204033__testmultiplegenomes.RAST.CDS.1504, Latilactobacillus_curvatus_ELA204033__testmultiplegenomes.RAST.CDS.401, Latilactobacillus_curvatus_ELA204033__testmultiplegenomes.RAST.CDS.580, Latilactobacillus_curvatus_ELA204033__testmultiplegenomes.RAST.CDS.406, Latilactobacillus_curvatus_ELA204033__testmultiplegenomes.RAST.CDS.153, Latilactobacillus_curvatus_ELA204033__testmultiplegenomes.RAST.CDS.1072, Latilactobacillus_curvatus_ELA204033__testmultiplegenomes.RAST.CDS.407, Latilactobacillus_curvatus_ELA204033__testmultiplegenomes.RAST.CDS.1136